Riboflavin metabolism in Haemophilus influenzae Rd KW20
Subsystem of No description (dengxiao01/model_contorl), a genome-scale metabolic model of Haemophilus influenzae Rd KW20. It holds 5 reactions and 4 genes.
The model file names no subsystems; reactions are grouped by the subsystem or pathway that their identifiers have in BiGG, VMH, KEGG or MetaCyc, so a group may be only a fragment of its pathway.

reaction | equation | compartment | EC | gene rule | PMID
mnxr188167 | GTP + 3 H2O <=> 2,5-diamino-6-hydroxy-4-(5-phosphoribosylamino)-pyrimidine + diphosphate + 2 H(+) + formate | generic compartment 1 | 3.5.4.25 | ribA;HI_0212 | -
mnxr189560 | 2,5-diamino-6-hydroxy-4-(5-phosphoribosylamino)-pyrimidine + H(+) + H2O <=> 5-amino-6-(5-phospho-D-ribosylamino)uracil + NH4(+) | generic compartment 1 | 3.5.4.26 | ribD;ribG;HI_0944 | -
mnxr192030 | 2 6,7-dimethyl-8-(1-D-ribityl)lumazine + H(+) <=> riboflavin + 5-amino-6-(D-ribitylamino)uracil | generic compartment 1 | 2.5.1.9 | ribE;ribC;HI_1613 | -
mnxr192610 | FMN + H(+) + ADP <=> riboflavin + ATP | generic compartment 1 | 2.7.1.26 | ribF;HI_0963 | -
mnxr192639 | FMN + H(+) + ATP <=> FAD + diphosphate | generic compartment 1 | 2.7.7.2 | ribF;HI_0963 | -

Genes: ribA;HI_0212, ribD;ribG;HI_0944, ribE;ribC;HI_1613, ribF;HI_0963